Model Exported from COBRA Toolbox (emilpaulitz/PCM): galactolipid synthesis, eukaryotic pathway
Organism: an organism or community that the file does not name
11 reactions and 5 genes.

1. monogalactosyldiacylglycerol synthase, EC 2.4.1.46
   UDP-alpha-D-galactose [chloroplast] + [GL0201] DG(16:0/18:2(9Z,12Z)), eukaryotic [chloroplastMembrane] → Uridine diphosphate [chloroplast] + H+, proton [chloroplast] + [GL0501] MGDG(16:0/18:2(9Z,12Z)), eukaryotic [chloroplastMembrane]
   Genes: lcl_NW_015809766.1_prot_XP_016495919.1_10194 or lcl_NW_015904007.1_prot_XP_016454149.1_48205
   Evidence: PMID 11553816

2. omega-6 fatty acid desaturase, chloroplastic, EC 1.14.19.23
   O2, oxygen [chloroplast] + 2 H+, proton [chloroplast] + 2 Reduced ferredoxin [chloroplast] + [GL0501] MGDG(18:1(9Z)/18:2(9Z,12Z)) [chloroplastMembrane] → 2 H2O, water [chloroplast] + 2 Oxidized ferredoxin [chloroplast] + [GL0501] MGDG(18:2(9Z,12Z)/18:2(9Z,12Z)) [chloroplastMembrane]
   Genes: LOC107759483 or LOC107809769

3. sn-2 acyl-lipid omega-3 desaturase, chloroplastic, EC 1.14.19.35
   O2, oxygen [chloroplast] + 2 H+, proton [chloroplast] + 2 Reduced ferredoxin [chloroplast] + [GL0501] MGDG(18:2(9Z,12Z)/18:2(9Z,12Z)) [chloroplastMembrane] → 2 H2O, water [chloroplast] + 2 Oxidized ferredoxin [chloroplast] + [GL0501] MGDG(18:2(9Z,12Z)_18:3(9Z,12Z,15Z)) [chloroplastMembrane]
   Genes: lcl_NW_015863602.1_prot_XP_016515722.1_28039
   Evidence: PMID 15545277

4. sn-2 acyl-lipid omega-3 desaturase, chloroplastic, EC 1.14.19.35
   O2, oxygen [chloroplast] + 2 H+, proton [chloroplast] + 2 Reduced ferredoxin [chloroplast] + [GL0501] MGDG(18:2(9Z,12Z)_18:3(9Z,12Z,15Z)) [chloroplastMembrane] → 2 H2O, water [chloroplast] + 2 Oxidized ferredoxin [chloroplast] + [GL0501] MGDG(18:3(9Z,12Z,15Z)/18:3(9Z,12Z,15Z)) [chloroplastMembrane]
   Genes: lcl_NW_015863602.1_prot_XP_016515722.1_28039
   Evidence: PMID 15545277

5. sn-2 acyl-lipid omega-3 desaturase, chloroplastic, EC 1.14.19.35
   O2, oxygen [chloroplast] + 2 H+, proton [chloroplast] + 2 Reduced ferredoxin [chloroplast] + [GL0501] MGDG(16:0/18:2(9Z,12Z)), eukaryotic [chloroplastMembrane] → 2 H2O, water [chloroplast] + 2 Oxidized ferredoxin [chloroplast] + [GL0501] MGDG(16:0/18:3(9Z,12Z,15Z)), eukaryotic [chloroplastMembrane]
   Genes: lcl_NW_015863602.1_prot_XP_016515722.1_28039
   Evidence: PMID 15545277

6. omega-6 fatty acid desaturase, chloroplastic, EC 1.14.19.23
   O2, oxygen [chloroplast] + 2 H+, proton [chloroplast] + 2 Reduced ferredoxin [chloroplast] + [GL0501] DGDG(18:1(9Z)_18:2(9Z,12Z)) [chloroplastMembrane] → 2 H2O, water [chloroplast] + 2 Oxidized ferredoxin [chloroplast] + [GL0501] DGDG(18:2(9Z,12Z)/18:2(9Z,12Z)) [chloroplastMembrane]
   Genes: LOC107759483 or LOC107809769

7. sn-2 acyl-lipid omega-3 desaturase, chloroplastic, EC 1.14.19.35
   O2, oxygen [chloroplast] + 2 H+, proton [chloroplast] + 2 Reduced ferredoxin [chloroplast] + [GL0501] DGDG(18:2(9Z,12Z)/18:2(9Z,12Z)) [chloroplastMembrane] → 2 H2O, water [chloroplast] + 2 Oxidized ferredoxin [chloroplast] + [GL0501] DGDG(18:2(9Z,12Z)_18:3(9Z,12Z,15Z)) [chloroplastMembrane]
   Genes: lcl_NW_015863602.1_prot_XP_016515722.1_28039
   Evidence: PMID 15545277

8. sn-2 acyl-lipid omega-3 desaturase, chloroplastic, EC 1.14.19.35
   O2, oxygen [chloroplast] + 2 H+, proton [chloroplast] + 2 Reduced ferredoxin [chloroplast] + [GL0501] DGDG(18:2(9Z,12Z)_18:3(9Z,12Z,15Z)) [chloroplastMembrane] → 2 H2O, water [chloroplast] + 2 Oxidized ferredoxin [chloroplast] + [GL0501] DGDG(18:3(9Z,12Z,15Z)/18:3(9Z,12Z,15Z)) [chloroplastMembrane]
   Genes: lcl_NW_015863602.1_prot_XP_016515722.1_28039
   Evidence: PMID 15545277

9. sn-2 acyl-lipid omega-3 desaturase, chloroplastic, EC 1.14.19.35
   O2, oxygen [chloroplast] + 2 H+, proton [chloroplast] + 2 Reduced ferredoxin [chloroplast] + [GL0501] DGDG(16:0/18:2(9Z,12Z)), eukaryotic [chloroplastMembrane] → 2 H2O, water [chloroplast] + 2 Oxidized ferredoxin [chloroplast] + [GL0501] DGDG(16:0/18:3(9Z,12Z,15Z)), eukaryotic [chloroplastMembrane]
   Genes: lcl_NW_015863602.1_prot_XP_016515722.1_28039
   Evidence: PMID 15545277

10. monogalactosyldiacylglycerol synthase, EC 2.4.1.46
   UDP-alpha-D-galactose [chloroplast] + [GL0201] DG(18:2(9Z,12Z)/18:2(9Z,12Z)) [chloroplastMembrane] → Uridine diphosphate [chloroplast] + H+, proton [chloroplast] + [GL0501] MGDG(18:2(9Z,12Z)/18:2(9Z,12Z)) [chloroplastMembrane]
   Genes: lcl_NW_015809766.1_prot_XP_016495919.1_10194 or lcl_NW_015904007.1_prot_XP_016454149.1_48205
   Evidence: PMID 11553816

11. monogalactosyldiacylglycerol synthase, EC 2.4.1.46
   UDP-alpha-D-galactose [chloroplast] + [GL0201] DG(18:1(9Z)_18:2(9Z,12Z)) [chloroplastMembrane] → Uridine diphosphate [chloroplast] + H+, proton [chloroplast] + [GL0501] MGDG(18:1(9Z)/18:2(9Z,12Z)) [chloroplastMembrane]
   Genes: lcl_NW_015809766.1_prot_XP_016495919.1_10194 or lcl_NW_015904007.1_prot_XP_016454149.1_48205
   Evidence: PMID 11553816